Path2Models BMID000000142082: Pentose and glucuronate interconversions
Organism: Nocardia brasiliensis ATCC 700358
6 reactions and 10 genes.
The model assigns no subsystems; reactions are grouped by the KEGG pathway of their KEGG reaction, so a group may be only a fragment of its pathway. Arrows are two-way because the pipeline did not curate directions.

1. D-Ribulose-5-phosphate 3-epimerase, EC 5.1.3.1
   D-xylulose 5-phosphate(2-) <-> D-ribulose 5-phosphate(2-)  (intracellular)
   Genes: O3I_028125
   KEGG R01529

2. ATP:D-xylulose 5-phosphotransferase, EC 2.7.1.17
   H(+) + D-xylulose 5-phosphate(2-) + ADP <-> ATP + D-Xylulose  (intracellular)
   Genes: O3I_017410 or O3I_017430 or O3I_036665
   KEGG R01639

3. D-xylose aldose-ketose-isomerase, EC 5.3.1.5
   D-xylose <-> D-Xylulose  (intracellular)
   Genes: O3I_022565
   KEGG R01432

4. UTP:alpha-D-glucose-1-phosphate uridylyltransferase, EC 2.7.7.9
   H(+) + diphosphate(3-) + UDP-D-glucose(2-) <-> H(+) + UTP (3-) + alpha-D-glucose 1-phosphate(2-)  (intracellular)
   Genes: O3I_011795 or O3I_037460
   KEGG R00289

5. UDP-glucose:NAD+ 6-oxidoreductase, EC 1.1.1.22
   H2O + UDP-D-glucose(2-) + 2 NAD(+) <-> 3 H(+) + 2 NADH(2-) + UDP-alpha-D-glucuronate(3-)  (intracellular)
   Genes: O3I_015705 or O3I_040395
   KEGG R00286

6. D-Mannonate:NAD+ 5-oxidoreductase, EC 1.1.1.57
   H(+) + NADH(2-) + D-fructuronate <-> D-mannonate + NAD(+)  (intracellular)
   Genes: O3I_016880
   KEGG R02454